# Biosynthesis of siderophore group nonribosomal peptides - Alicycliphilus denitrificans K601
KEGG pathway adk01053
Organism: Alicycliphilus denitrificans K601 (Prokaryotes > Bacteria > Betaproteobacteria > Alicycliphilus)
Derived from the reference map by orthology, which does not show that the pathway is active here.
Only part of this genome's gene assignments is listed here.
Class: Metabolism > Metabolism of terpenoids and polyketides

[Reactions]
  Isochorismate => Salicylate. Isochorismate <=> Salicylate + Pyruvate (R06602, EC 4.2.99.21). Catalysed by isochorismate pyruvate lyase: Alide2_4394.
